Pyruvate metabolism in Enterococcus faecium 9931110 4
Subsystem of AGORA2 Enterococcus faecium 9931110 4, a genome-scale metabolic model of Enterococcus faecium 9931110 4, version 2.01. It holds 18 reactions and 19 genes.

reaction | equation | compartment | EC | gene rule | PMID
acetaldehyde dehydrogenase (acetylating) | Acetaldehyde + CoA + NAD+ <-> Acetyl-CoA + H+ + NADH | cytosol | 1.2.1.10 | SI1_RS04335 | -
Acetyl-CoA:carbon-dioxide ligase (ADP-forming) | Acetyl-CoA + Carboxybiotin-carboxyl-carrier protein -> Holocarboxylase (biotin covalent bound to Lys residue of apoC) + Malonyl-CoA | cytosol | 6.4.1.2 | SI1_RS13260 and SI1_RS13265 | -
Pyruvate-flavodoxin oxidoreductase (EC 1.2.7.-) | Acetyl-CoA + CO2 + Reduced ferredoxin <-> CoA + Oxidized ferredoxin + H+ + Pyruvate | cytosol | 1.2.7.1 | SI1_RS08500 | -
D-Lactate Dehydrogenase | D-lactate + NAD+ <-> H+ + NADH + Pyruvate | cytosol | 1.1.1.28 | SI1_RS13970 or SI1_RS10650 | -
pyruvate formate lyase | CoA + Pyruvate -> Acetyl-CoA + Formate | cytosol | 2.3.1.54 | SI1_RS10800 or SI1_RS10795 | -
phosphotransacetylase | Acetyl-CoA + phosphate <-> Acetyl phosphate + CoA | cytosol | 2.3.1.8 | SI1_RS06320 | -
acetate kinase | Acetate + ATP <-> Acetyl phosphate + ADP | cytosol | 2.7.2.1 | SI1_RS15540 | -
pyruvate oxidase | H+ + O2 + phosphate + Pyruvate -> Acetyl phosphate + CO2 + Hydrogen peroxide | cytosol | 1.2.3.3 | SI1_RS03515 | -
alcohol dehydrogenase (glycerol) | D-Glyceraldehyde + H+ + NADH <-> Glycerol + NAD+ | cytosol | 1.1.1.1 | SI1_RS04335 | -
Dihydroxyacetone phosphotransferase | glycerone + Phosphoenolpyruvate -> Dihydroxyacetone phosphate + Pyruvate | cytosol | 2.7.1.121 | SI1_RS05075 or SI1_RS05075 or SI1_RS05085 or SI1_RS05080 | -
Methylglyoxal Synthase | Dihydroxyacetone phosphate -> methylglyoxal + phosphate | cytosol | 4.2.3.3 | SI1_RS14565 | -
Lactoylglutathione Lyase | Reduced glutathione + methylglyoxal -> (R)-S-lactoylglutathionate(1-) | cytosol | 4.4.1.5 | SI1_RS06705 | -
Hydroxyacylglutathione Hydrolase | H2O + (R)-S-lactoylglutathionate(1-) -> Reduced glutathione + H+ + D-lactate | cytosol | 3.1.2.6 | SI1_RS10295 | -
D-Lactate dehydrogenase irreversible | 2 Ferricytochrome c + D-lactate -> 2 Ferrocytochrome C + 2 H+ + Pyruvate | cytosol | 1.1.2.4, 1.1.2.5 | SI1_RS13970 or SI1_RS10650 | -
D-lactate dehydrogenase | D-lactate + Ubiquinone-8 -> Pyruvate + Ubiquinol-8 | cytosol | 1.1.2.4 | SI1_RS13970 or SI1_RS10650 | -
L-Lactate dehydrogenase, irreversible | 2 Ferricytochrome c + L-lactate -> 2 Ferrocytochrome C + 2 H+ + Pyruvate | cytosol | - | SI1_RS12095 or SI1_RS09695 | -
L-Lactate dehydrogenase (ubiquinone) | L-lactate + Ubiquinone-8 -> Pyruvate + Ubiquinol-8 | cytosol | 1.1.2.3 | SI1_RS09695 or SI1_RS12095 | -
L-Lactate dehydrogenase (menaquinone) | L-lactate + Menaquinone 8 -> Menaquinol 8 + Pyruvate | cytosol | 1.1.2.3 | SI1_RS12095 or SI1_RS09695 | -